Path2Models BMID000000142392: Lysine biosynthesis
Organism: Borrelia burgdorferi (strain N40)
2 reactions and 2 genes.
The model assigns no subsystems; reactions are grouped by the KEGG pathway of their KEGG reaction, so a group may be only a fragment of its pathway. Arrows are two-way because the pipeline did not curate directions.

reaction | equation | compartment | EC | gene rule | PMID
MNXR5251_i: UDP-N-acetylmuramoyl-L-alanyl-D-glutamyl-meso-2,6-diaminoheptanedioate:D-alanyl-D-alanine ligase(ADP-forming) | H(+) + UDP-N-acetylmuramoyl-L-alanyl-D-glutamyl-6-carboxy-L-lysyl-D-alanyl-D-alanine + ADP + phosphate <=> UDP-N-acetylmuramoyl-L-alanyl-D-gamma-glutamyl-meso-2,6-diaminoheptanedioate(4-) + ATP + D-alanyl-D-alanine | intracellular | 6.3.2.10, 6.3.2.15 | BbuN40_0304 | -
MNXR5186_i: UDP-N-acetylmuramoyl-L-alanyl-D-glutamate:(L)-meso-2,6-diaminoheptanedioate gamma-ligase (ADP-forming) | H(+) + UDP-N-acetylmuramoyl-L-alanyl-D-gamma-glutamyl-meso-2,6-diaminoheptanedioate(4-) + ADP + phosphate <=> ATP + meso-2,6-diaminopimelic acid dizwitterion + UDP-N-acetylmuramoyl-L-alanyl-D-glutamate(4-) | intracellular | 6.3.2.13 | BbuN40_0201 | -

Genes: BbuN40_0304, BbuN40_0201